KBase model GCF_001040945.1: Galactose metabolism
Organism: Herbaspirillum seropedicae
4 reactions and 10 genes.
The model file names no subsystems; reactions are grouped by the subsystem or pathway that their identifiers have in BiGG, VMH, KEGG or MetaCyc, so a group may be only a fragment of its pathway.

- D-Galactonate -> H2O + 2-Dehydro-3-deoxy-D-galactonate in the cytosol. D-Galactonate hydro-lyase (EC 4.2.1.6), encoded by dgoD [ACP92_RS05125].
- ATP + 2-Dehydro-3-deoxy-D-galactonate <-> ADP + H+ + 2-Dehydro-3-deoxy-D-galactonate 6-phosphate in the cytosol. ATP:2-dehydro-3-deoxy-galactonokinase (EC 2.7.1.178, 2.7.1.58), encoded by ACP92_RS05135.
- 2-Dehydro-3-deoxy-D-galactonate 6-phosphate <-> Pyruvate + Glyceraldehyde3-phosphate in the cytosol. 2-dehydro-3-deoxy-D-galactonate-6-phosphate D-glyceraldehyde-3-phosphate-lyase (pyruvate-forming) (EC 4.1.2.21, 4.1.2.55), encoded by ACP92_RS05130.
- UDP-glucose <-> UDP-galactose in the cytosol. UDPglucose 4-epimerase (EC 5.1.3.2), encoded by ACP92_RS22990 and ACP92_RS20945 and galE [ACP92_RS10010] and galE [ACP92_RS21995] and ACP92_RS01510 and ACP92_RS13690 and ACP92_RS20925 and ACP92_RS02375.